blankName (saracardoso/Metabolic_Models): Beta oxidation of even-chain fatty acids (mitochondrial)
Organism: Homo sapiens
59 reactions and 13 genes.

1. MAR03107, EC 1.3.8.7, 1.3.8.8, 1.3.8.9, 1.3.99.-
   docosanoyl-CoA + FAD => (2E)-docosenoyl-CoA + FADH2  (mitochondria)
   Genes: ACADVL or ACADL or ACADM or ACAD9

2. MAR03108, EC 4.2.1.17
   (2E)-docosenoyl-CoA + H2O => 3-hydroxydocosanoyl-CoA  (mitochondria)
   Genes: HADHA and EHHADH and ECHS1

3. MAR03109, EC 1.1.1.35, 1.1.1.211
   3-hydroxydocosanoyl-CoA + NAD+ => 3-oxodocosanoyl-CoA + H+ + NADH  (mitochondria)
   Genes: HSD17B10 and HADHA and HADH

4. MAR03110, EC 2.3.1.16, 1.1.1.211
   3-oxodocosanoyl-CoA + CoA => acetyl-CoA + eicosanoyl-CoA  (mitochondria)
   Genes: HADHA and HADHB and ACAA2

5. MAR03111, EC 1.3.8.7, 1.3.8.8, 1.3.8.9, 1.3.99.-
   eicosanoyl-CoA + FAD => (2E)-eicosenoyl-CoA + FADH2  (mitochondria)
   Genes: ACADVL or ACADL or ACADM or ACAD9

6. MAR03112, EC 4.2.1.17
   (2E)-eicosenoyl-CoA + H2O => 3-hydroxyeicosanoyl-CoA  (mitochondria)
   Genes: HADHA and EHHADH and ECHS1

7. MAR03113, EC 1.1.1.35, 1.1.1.211
   3-hydroxyeicosanoyl-CoA + NAD+ => 3-oxoeicosanoyl-CoA + H+ + NADH  (mitochondria)
   Genes: HSD17B10 and HADHA and HADH

8. MAR03114, EC 2.3.1.16, 1.1.1.211
   3-oxoeicosanoyl-CoA + CoA => acetyl-CoA + stearoyl-CoA  (mitochondria)
   Genes: HADHA and HADHB and ACAA2

9. MAR03115, EC 1.3.8.7, 1.3.8.8, 1.3.8.9, 1.3.99.-
   FAD + stearoyl-CoA => (2E)-octadecenoyl-CoA + FADH2  (mitochondria)
   Genes: ACADVL or ACADL or ACADM or ACAD9

10. MAR03116, EC 4.2.1.17
   (2E)-octadecenoyl-CoA + H2O => 3-hydroxyoctadecanoyl-CoA  (mitochondria)
   Genes: HADHA and EHHADH and ECHS1
   Rhea 35349, 35347; KEGG R07760

11. MAR03117, EC 1.1.1.35, 1.1.1.211
   3-hydroxyoctadecanoyl-CoA + NAD+ => 3-oxooctadecanoyl-CoA + H+ + NADH  (mitochondria)
   Genes: HSD17B10 and HADHA and HADH
   Rhea 35276, 35275

12. MAR03118, EC 2.3.1.16, 1.1.1.211
   3-oxooctadecanoyl-CoA + CoA => acetyl-CoA + palmitoyl-CoA  (mitochondria)
   Genes: HADHA and HADHB and ACAA2

13. MAR03121, EC 1.3.8.7, 1.3.8.8, 1.3.8.9, 1.3.99.-
   FAD + palmitoyl-CoA => (2E)-hexadecenoyl-CoA + FADH2  (mitochondria)
   Genes: ACADVL or ACADL or ACADM or ACAD9
   Evidence: PMID 13295225, 1540149
   KEGG R01279; MetaNetX MNXR125070 Closed in the default model.

14. MAR03122, EC 4.2.1.17
   (2E)-hexadecenoyl-CoA + H2O => (S)-3-hydroxyhexadecanoyl-CoA  (mitochondria)
   Genes: HADHA and EHHADH and ECHS1
   Evidence: PMID 8012501, 8188243, 1550553
   KEGG R04738; MetaNetX MNXR105372, MNXR97892

15. MAR03123, EC 1.1.1.35, 1.1.1.211
   (S)-3-hydroxyhexadecanoyl-CoA + NAD+ => 3-oxopalmitoyl-CoA + H+ + NADH  (mitochondria)
   Genes: HSD17B10 and HADHA and HADH
   Evidence: PMID 10231530, 10329704, 1550553, 1651711, 7150615, 8188243, 8687463, 9553139
   KEGG R04737; MetaNetX MNXR100548, MNXR105371

16. MAR03125, EC 2.3.1.16, 1.1.1.211
   3-oxopalmitoyl-CoA + CoA => acetyl-CoA + myristoyl-CoA  (mitochondria)
   Genes: HADHA and HADHB and ACAA2
   Evidence: PMID 10706581, 1121274, 1679347, 3194209, 6378901, 8241273
   KEGG R03991; MetaNetX MNXR95203

17. MAR03128, EC 1.3.8.7, 1.3.8.8, 1.3.8.9, 1.3.99.-
   FAD + myristoyl-CoA => (2E)-tetradecenoyl-CoA + FADH2  (mitochondria)
   Genes: ACADVL or ACADL or ACADM or ACAD9
   Evidence: PMID 13295225, 1540149
   KEGG R03990; MetaNetX MNXR95300 Closed in the default model.

18. MAR03129, EC 4.2.1.17
   (2E)-tetradecenoyl-CoA + H2O => (S)-3-hydroxytetradecanoyl-CoA  (mitochondria)
   Genes: HADHA and EHHADH and ECHS1
   Evidence: PMID 8012501, 8188243, 1550553
   KEGG R04740; MetaNetX MNXR105373, MNXR97891

19. MAR03130, EC 1.1.1.35, 1.1.1.211
   (S)-3-hydroxytetradecanoyl-CoA + NAD+ => 3-oxotetradecanoyl-CoA + H+ + NADH  (mitochondria)
   Genes: HSD17B10 and HADHA and HADH
   Evidence: PMID 10231530, 10329704, 1550553, 1651711, 7150615, 8188243, 8687463, 9553139, 1550553
   KEGG R04739; MetaNetX MNXR100547

20. MAR03132, EC 2.3.1.16, 1.1.1.211
   3-oxotetradecanoyl-CoA + CoA => acetyl-CoA + lauroyl-CoA  (mitochondria)
   Genes: HADHA and HADHB and ACAA2
   Evidence: PMID 1121274, 1679347, 3194209, 6378901, 8241273, 1550553
   KEGG R03858; MetaNetX MNXR95201

21. MAR03135, EC 1.3.8.7, 1.3.8.8, 1.3.8.9, 1.3.99.-
   FAD + lauroyl-CoA => (2E)-dodecenoyl-CoA + FADH2  (mitochondria)
   Genes: ACADVL or ACADL or ACADM or ACAD9
   Evidence: PMID 13295225, 1540149
   KEGG R03857; MetaNetX MNXR95299 Closed in the default model.

22. MAR03136, EC 4.2.1.17
   (2E)-dodecenoyl-CoA + H2O => (S)-3-hydroxydodecanoyl-CoA  (mitochondria)
   Genes: HADHA and EHHADH and ECHS1
   Evidence: PMID 8012501, 8188243, 13295248
   KEGG R04170; MetaNetX MNXR97890

23. MAR03137, EC 1.1.1.35, 1.1.1.211
   (S)-3-hydroxydodecanoyl-CoA + NAD+ => 3-oxododecanoyl-CoA + H+ + NADH  (mitochondria)
   Genes: HSD17B10 and HADHA and HADH
   Evidence: PMID 10231530, 10329704, 1550553, 1651711, 7150615, 8188243, 8687463, 9553139, 8687463
   KEGG R04741; MetaNetX MNXR100546

24. MAR03139, EC 2.3.1.16, 1.1.1.211
   3-oxododecanoyl-CoA + CoA => acetyl-CoA + decanoyl-CoA  (mitochondria)
   Genes: HADHA and HADHB and ACAA2
   Evidence: PMID 1121274, 1679347, 3194209, 6378901, 8241273, 1550553
   Rhea 31185, 31183; KEGG R04742; MetaNetX MNXR95199, MNXR95200

25. MAR03142, EC 1.3.8.7, 1.3.99.-
   decanoyl-CoA + FAD => (2E)-decenoyl-CoA + FADH2  (mitochondria)
   Genes: ACADM or ACAD9
   Evidence: PMID 13295225, 3597357
   KEGG R04754; MetaNetX MNXR109095

26. MAR03143, EC 4.2.1.17
   (2E)-decenoyl-CoA + H2O => (S)-hydroxydecanoyl-CoA  (mitochondria)
   Genes: HADHA and EHHADH and ECHS1
   Evidence: PMID 8012501, 8188243, 13295248
   KEGG R04744; MetaNetX MNXR97889

27. MAR03144, EC 1.1.1.35, 1.1.1.211
   (S)-hydroxydecanoyl-CoA + NAD+ => 3-oxodecanoyl-CoA + H+ + NADH  (mitochondria)
   Genes: HSD17B10 and HADHA and HADH
   Evidence: PMID 10231530, 10329704, 1550553, 1651711, 7150615, 8188243, 8687463, 9553139, 8687463
   KEGG R04743; MetaNetX MNXR100545

28. MAR03146, EC 2.3.1.16, 1.1.1.211
   3-oxodecanoyl-CoA + CoA => acetyl-CoA + octanoyl-CoA  (mitochondria)
   Genes: HADHA and HADHB and ACAA2
   Evidence: PMID 1121274, 1679347, 3194209, 6378901, 8241273, 1550553
   Rhea 31089, 31087; KEGG R03778; MetaNetX MNXR95198

29. MAR03149, EC 1.3.8.7, 1.3.99.-
   FAD + octanoyl-CoA => (2E)-octenoyl-CoA + FADH2  (mitochondria)
   Genes: ACADM or ACAD9
   Evidence: PMID 13295225, 3597357
   KEGG R03777; MetaNetX MNXR95304

30. MAR03150, EC 4.2.1.17
   (2E)-octenoyl-CoA + H2O => (S)-hydroxyoctanoyl-CoA  (mitochondria)
   Genes: HADHA and EHHADH and ECHS1
   Evidence: PMID 8012501, 8188243, 13295248
   KEGG R04746; MetaNetX MNXR97888

31. MAR03151, EC 1.1.1.35, 1.1.1.211
   (S)-hydroxyoctanoyl-CoA + NAD+ => 3-oxooctanoyl-CoA + H+ + NADH  (mitochondria)
   Genes: HSD17B10 and HADHA and HADH
   Evidence: PMID 10231530, 10329704, 1550553, 1651711, 7150615, 8188243, 8687463, 9553139, 8687463
   KEGG R04745; MetaNetX MNXR100544

32. MAR03153, EC 2.3.1.16, 1.1.1.211
   3-oxooctanoyl-CoA + CoA => acetyl-CoA + hexanoyl-CoA  (mitochondria)
   Genes: HADHA and HADHB and ACAA2
   Evidence: PMID 1121274, 1679347, 3194209, 6378901, 8241273, 1550553
   Rhea 31205, 31203; KEGG R04747; MetaNetX MNXR109092

33. MAR03156, EC 1.3.8.5
   FAD + hexanoyl-CoA => (2E)-hexenoyl-CoA + FADH2  (mitochondria)
   Genes: ACADSB
   Evidence: PMID 13295225, 3597357
   KEGG R04751; MetaNetX MNXR109093 Closed in the default model.

34. MAR03157, EC 4.2.1.17
   (2E)-hexenoyl-CoA + H2O => (S)-hydroxyhexanoyl-CoA  (mitochondria)
   Genes: HADHA and EHHADH and ECHS1
   Evidence: PMID 8012501, 8188243, 13295248
   KEGG R04749; MetaNetX MNXR97886

35. MAR03158, EC 1.1.1.35, 1.1.1.211
   (S)-hydroxyhexanoyl-CoA + NAD+ => 3-oxohexanoyl-CoA + H+ + NADH  (mitochondria)
   Genes: HSD17B10 and HADHA and HADH
   Evidence: PMID 10231530, 10329704, 1550553, 1651711, 7150615, 8188243, 8687463, 9553139, 8687463
   KEGG R04748; MetaNetX MNXR100543

36. MAR03160, EC 2.3.1.16, 1.1.1.211
   3-oxohexanoyl-CoA + CoA => acetyl-CoA + butyryl-CoA  (mitochondria)
   Genes: HADHA and HADHB and ACAA2
   Evidence: PMID 10806397, 1121274, 1679347, 1735445, 1979337, 2048733, 3194209, 6378901, 8241273, 1550553
   KEGG R01177; MetaNetX MNXR95196

37. MAR03398, EC 4.2.1.17, 1.1.1.35, 1.1.1.211, 1.3.8.7, 1.3.8.8, 1.3.8.9, 2.3.1.16
   (9E)-tetradecenoyl-CoA + 6 CoA + 5 FAD + 6 H2O + 6 NAD+ => 7 acetyl-CoA + 5 FADH2 + 6 H+ + 6 NADH  (mitochondria)
   Genes: ACAA1 or HSD17B10 or ACADVL or HADHA or ACADL or ACADM or ECHS1 or HADHB or HADH or ACAA2 or ACAD9

38. MAR03406, EC 4.2.1.17, 1.1.1.35, 1.1.1.211, 1.3.8.7, 1.3.8.8, 1.3.8.9, 2.3.1.16
   (13Z)-octadecenoyl-CoA + 8 CoA + 7 FAD + 8 H2O + 8 NAD+ => 9 acetyl-CoA + 7 FADH2 + 8 H+ + 8 NADH  (mitochondria)
   Genes: ACAA1 or HSD17B10 or ACADVL or HADHA or ACADL or ACADM or ECHS1 or HADHB or HADH or ACAA2 or ACAD9

39. MAR03407, EC 4.2.1.17, 1.1.1.35, 1.1.1.211, 1.3.8.7, 1.3.8.8, 1.3.8.9, 2.3.1.16
   (9E)-octadecenoyl-CoA + 8 CoA + 7 FAD + 8 H2O + 8 NAD+ => 9 acetyl-CoA + 7 FADH2 + 8 H+ + 8 NADH  (mitochondria)
   Genes: ACAA1 or HSD17B10 or ACADVL or HADHA or ACADL or ACADM or ECHS1 or HADHB or HADH or ACAA2 or ACAD9

40. MAR03408, EC 4.2.1.17, 1.1.1.35, 1.1.1.211, 1.3.8.7, 1.3.8.8, 1.3.8.9, 2.3.1.16
   (7Z)-octadecenoyl-CoA + 8 CoA + 7 FAD + 8 H2O + 8 NAD+ => 9 acetyl-CoA + 7 FADH2 + 8 H+ + 8 NADH  (mitochondria)
   Genes: ACAA1 or HSD17B10 or ACADVL or HADHA or ACADL or ACADM or ECHS1 or HADHB or HADH or ACAA2 or ACAD9

41. MAR03409, EC 4.2.1.17, 1.1.1.35, 1.1.1.211, 1.3.8.7, 1.3.8.8, 1.3.8.9, 2.3.1.16
   (6Z,9Z)-octadecadienoyl-CoA + 8 CoA + 6 FAD + 8 H2O + 8 NAD+ => 9 acetyl-CoA + 6 FADH2 + 8 H+ + 8 NADH  (mitochondria)
   Genes: ACAA1 or HSD17B10 or ACADVL or HADHA or ACADL or ACADM or ECHS1 or HADHB or HADH or ACAA2 or ACAD9 Closed in the default model.

42. MAR03411, EC 4.2.1.17, 1.1.1.35, 1.1.1.211, 1.3.8.7, 1.3.8.8, 1.3.8.9, 2.3.1.16
   9-eicosenoyl-CoA + 9 CoA + 8 FAD + 9 H2O + 9 NAD+ => 10 acetyl-CoA + 8 FADH2 + 9 H+ + 9 NADH  (mitochondria)
   Genes: ACAA1 or HSD17B10 or ACADVL or HADHA or ACADL or ACADM or ECHS1 or HADHB or HADH or ACAA2 or ACAD9

43. MAR03413, EC 4.2.1.17, 1.1.1.35, 1.1.1.211, 1.3.8.7, 1.3.8.8, 1.3.8.9, 2.3.1.16
   (8Z,11Z)-eicosadienoyl-CoA + 9 CoA + 7 FAD + 9 H2O + 9 NAD+ => 10 acetyl-CoA + 7 FADH2 + 9 H+ + 9 NADH  (mitochondria)
   Genes: ACAA1 or HSD17B10 or ACADVL or HADHA or ACADL or ACADM or ECHS1 or HADHB or HADH or ACAA2 or ACAD9

44. MAR03414, EC 4.2.1.17, 1.1.1.35, 1.1.1.211, 1.3.8.7, 1.3.8.8, 1.3.8.9, 2.3.1.16
   (5Z,8Z,11Z)-eicosatrienoyl-CoA + 9 CoA + 6 FAD + 9 H2O + 9 NAD+ => 10 acetyl-CoA + 6 FADH2 + 9 H+ + 9 NADH  (mitochondria)
   Genes: ACAA1 or HSD17B10 or ACADVL or HADHA or ACADL or ACADM or ECHS1 or HADHB or HADH or ACAA2 or ACAD9

45. MAR03416, EC 4.2.1.17, 1.1.1.35, 1.1.1.211, 1.3.8.7, 1.3.8.8, 1.3.8.9, 2.3.1.16
   (11Z)-docosenoyl-CoA + 10 CoA + 9 FAD + 10 H2O + 10 NAD+ => 11 acetyl-CoA + 9 FADH2 + 10 H+ + 10 NADH  (mitochondria)
   Genes: ACAA1 or HSD17B10 or ACADVL or HADHA or ACADL or ACADM or ECHS1 or HADHB or HADH or ACAA2 or ACAD9

46. MAR03421, EC 4.2.1.17, 1.1.1.35, 1.1.1.211, 1.3.8.7, 1.3.8.8, 1.3.8.9, 2.3.1.16
   (7Z,10Z,13Z,16Z)-docosatetraenoyl-CoA + 10 CoA + 6 FAD + 10 H2O + 10 NAD+ => 11 acetyl-CoA + 6 FADH2 + 10 H+ + 10 NADH  (mitochondria)
   Genes: ACAA1 or HSD17B10 or ACADVL or HADHA or ACADL or ACADM or ECHS1 or HADHB or HADH or ACAA2 or ACAD9 Closed in the default model.

47. MAR03422, EC 4.2.1.17, 1.1.1.35, 1.1.1.211, 1.3.8.7, 1.3.8.8, 1.3.8.9, 2.3.1.16
   (4Z,7Z,10Z,13Z,16Z)-docosapentaenoyl-CoA + 10 CoA + 5 FAD + 10 H2O + 10 NAD+ => 11 acetyl-CoA + 5 FADH2 + 10 H+ + 10 NADH  (mitochondria)
   Genes: ACAA1 or HSD17B10 or ACADVL or HADHA or ACADL or ACADM or ECHS1 or HADHB or HADH or ACAA2 or ACAD9 Closed in the default model.

48. MAR03423, EC 4.2.1.17, 1.1.1.35, 1.1.1.211, 1.3.8.7, 1.3.8.8, 1.3.8.9, 2.3.1.16
   (11Z,14Z)-eicosadienoyl-CoA + 9 CoA + 7 FAD + 9 H2O + 9 NAD+ => 10 acetyl-CoA + 7 FADH2 + 9 H+ + 9 NADH  (mitochondria)
   Genes: ACAA1 or HSD17B10 or ACADVL or HADHA or ACADL or ACADM or ECHS1 or HADHB or HADH or ACAA2 or ACAD9

49. MAR03424, EC 4.2.1.17, 1.1.1.35, 1.1.1.211, 1.3.8.7, 1.3.8.8, 1.3.8.9, 2.3.1.16
   (13Z,16Z)-docosadienoyl-CoA + 10 CoA + 8 FAD + 10 H2O + 10 NAD+ => 11 acetyl-CoA + 8 FADH2 + 10 H+ + 10 NADH  (mitochondria)
   Genes: ACAA1 or HSD17B10 or ACADVL or HADHA or ACADL or ACADM or ECHS1 or HADHB or HADH or ACAA2 or ACAD9

50. MAR03425, EC 4.2.1.17, 1.1.1.35, 1.1.1.211, 1.3.8.7, 1.3.8.8, 1.3.8.9, 2.3.1.16
   10,13,16-docosatrienoyl-CoA + 10 CoA + 7 FAD + 10 H2O + 10 NAD+ => 11 acetyl-CoA + 7 FADH2 + 10 H+ + 10 NADH  (mitochondria)
   Genes: ACAA1 or HSD17B10 or ACADVL or HADHA or ACADL or ACADM or ECHS1 or HADHB or HADH or ACAA2 or ACAD9

51. MAR03426, EC 4.2.1.17, 1.1.1.35, 1.1.1.211, 1.3.8.7, 1.3.8.8, 1.3.8.9, 2.3.1.16
   8 CoA + 5 FAD + 8 H2O + linolenoyl-CoA + 8 NAD+ => 9 acetyl-CoA + 5 FADH2 + 8 H+ + 8 NADH  (mitochondria)
   Genes: ACAA1 or HSD17B10 or ACADVL or HADHA or ACADL or ACADM or ECHS1 or HADHB or HADH or ACAA2 or ACAD9 Closed in the default model.

52. MAR09719, EC 4.2.1.17, 1.1.1.35, 1.1.1.211, 1.3.8.7, 1.3.8.8, 1.3.8.9, 2.3.1.16
   (6Z,9Z,12Z,15Z)-octadecatetraenoyl-CoA + 8 CoA + 4 FAD + 8 H2O + 8 NAD+ => 9 acetyl-CoA + 4 FADH2 + 8 H+ + 8 NADH  (mitochondria)
   Genes: ACAA1 or HSD17B10 or ACADVL or HADHA or ACADL or ACADM or ECHS1 or HADHB or HADH or ACAA2 or ACAD9 Closed in the default model.

53. MAR03427, EC 4.2.1.17, 1.1.1.35, 1.1.1.211, 1.3.8.7, 1.3.8.8, 1.3.8.9, 2.3.1.16
   (8Z,11Z,14Z,17Z)-eicosatetraenoyl-CoA + 9 CoA + 5 FAD + 9 H2O + 9 NAD+ => 10 acetyl-CoA + 5 FADH2 + 9 H+ + 9 NADH  (mitochondria)
   Genes: ACAA1 or HSD17B10 or ACADVL or HADHA or ACADL or ACADM or ECHS1 or HADHB or HADH or ACAA2 or ACAD9 Closed in the default model.

54. MAR03428, EC 4.2.1.17, 1.1.1.35, 1.1.1.211, 1.3.8.7, 1.3.8.8, 1.3.8.9, 2.3.1.16
   (5Z,8Z,11Z,14Z,17Z)-eicosapentaenoyl-CoA + 9 CoA + 4 FAD + 9 H2O + 9 NAD+ => 10 acetyl-CoA + 4 FADH2 + 9 H+ + 9 NADH  (mitochondria)
   Genes: ACAA1 or HSD17B10 or ACADVL or HADHA or ACADL or ACADM or ECHS1 or HADHB or HADH or ACAA2 or ACAD9 Closed in the default model.

55. MAR03429, EC 4.2.1.17, 1.1.1.35, 1.1.1.211, 1.3.8.7, 1.3.8.8, 1.3.8.9, 2.3.1.16
   (7Z,10Z,13Z,16Z,19Z)-docosapentaenoyl-CoA + 10 CoA + 5 FAD + 10 H2O + 10 NAD+ => 11 acetyl-CoA + 5 FADH2 + 10 H+ + 10 NADH  (mitochondria)
   Genes: ACAA1 or HSD17B10 or ACADVL or HADHA or ACADL or ACADM or ECHS1 or HADHB or HADH or ACAA2 or ACAD9

56. MAR03430, EC 4.2.1.17, 1.1.1.35, 1.1.1.211, 1.3.8.7, 1.3.8.8, 1.3.8.9, 2.3.1.16
   (4Z,7Z,10Z,13Z,16Z,19Z)-docosahexaenoyl-CoA + 10 CoA + 4 FAD + 10 H2O + 10 NAD+ => 11 acetyl-CoA + 4 FADH2 + 10 H+ + 10 NADH  (mitochondria)
   Genes: ACAA1 or HSD17B10 or ACADVL or HADHA or ACADL or ACADM or ECHS1 or HADHB or HADH or ACAA2 or ACAD9 Closed in the default model.

57. MAR03431, EC 4.2.1.17, 1.1.1.35, 1.1.1.211, 1.3.8.7, 1.3.8.8, 1.3.8.9, 2.3.1.16
   (11Z,14Z,17Z)-eicosatrienoyl-CoA + 9 CoA + 6 FAD + 9 H2O + 9 NAD+ => 10 acetyl-CoA + 6 FADH2 + 9 H+ + 9 NADH  (mitochondria)
   Genes: ACAA1 or HSD17B10 or ACADVL or HADHA or ACADL or ACADM or ECHS1 or HADHB or HADH or ACAA2 or ACAD9

58. MAR03432, EC 4.2.1.17, 1.1.1.35, 1.1.1.211, 1.3.8.7, 1.3.8.8, 1.3.8.9, 2.3.1.16
   13,16,19-docosatrienoyl-CoA + 10 CoA + 7 FAD + 10 H2O + 10 NAD+ => 11 acetyl-CoA + 7 FADH2 + 10 H+ + 10 NADH  (mitochondria)
   Genes: ACAA1 or HSD17B10 or ACADVL or HADHA or ACADL or ACADM or ECHS1 or HADHB or HADH or ACAA2 or ACAD9

59. MAR03433, EC 4.2.1.17, 1.1.1.35, 1.1.1.211, 1.3.8.7, 1.3.8.8, 1.3.8.9, 2.3.1.16
   10,13,16,19-docosatetraenoyl-CoA + 10 CoA + 6 FAD + 10 H2O + 10 NAD+ => 11 acetyl-CoA + 6 FADH2 + 10 H+ + 10 NADH  (mitochondria)
   Genes: ACAA1 or HSD17B10 or ACADVL or HADHA or ACADL or ACADM or ECHS1 or HADHB or HADH or ACAA2 or ACAD9

Genes: ACADVL, ACADL, ACADM, ACAD9, HADHA, EHHADH, ECHS1, HSD17B10, HADH, HADHB, ACAA2, ACADSB, ACAA1